Tetrahydrobiopterin metabolism in Acinetobacter baumannii OIFC099
Subsystem of AGORA2 Acinetobacter baumannii OIFC099, a genome-scale metabolic model of Acinetobacter baumannii OIFC099, version 2.01. It holds 3 reactions and 3 genes.

1. 6, 7-Dihydropteridine Reductase (DHPR), EC 1.5.1.34
   6,7-dihydrobiopterin + H+ + NADH => NAD+ + 5,6,7,8-tetrahydrobiopterin  (cytosol)
   Genes: ACIN5099_RS15535 or ACIN5099_RS12920

2. GTP Cyclohydrolase I (GTPCI), EC 3.5.4.16
   GTP + H2O => 7,8-dihydroneopterin 3-triphosphate(4-) + Formate + H+  (cytosol)
   Genes: 903930.3.2604_1.peg

3. NADPH:6, 7-Dihydropteridine Oxidoreductase Ec:1.5.1.34 (r0398)
   6,7-dihydrobiopterin + H+ + NADPH => NADP+ + 5,6,7,8-tetrahydrobiopterin  (cytosol)
   Genes: ACIN5099_RS12920 or ACIN5099_RS15535

Genes: ACIN5099_RS15535, ACIN5099_RS12920, 903930.3.2604_1.peg